One subsystem of 76859.52 (emmamglass/PATHGENN), a genome-scale metabolic model of Fusobacterium animalis: 8 reactions and 8 genes.
The model file names no subsystems; reactions are grouped by the subsystem or pathway that their identifiers have in BiGG, VMH, KEGG or MetaCyc, so a group may be only a fragment of its pathway.
Identifiers like fnu:FN1535 are KEGG genes, often of other species, which seem to stand in for this genome's matching genes.

reaction | equation | compartment | EC | gene rule | PMID
Butanoyl-CoA:oxygen 2-oxidoreductase | FAD + Butyryl-CoA <=> Crotonyl-CoA + FADH2 | cytosol | 1.3.3.6, 1.3.8.1, 1.3.99.- | fnu:FN1535 or fnu:FN1424 or psyt:DSAG12_01122 or fus:HMPREF0409_00799 | -
Probable Enoyl-Coa Hydratase/Isomerase | H2O + Crotonyl-CoA <=> (S)-3-Hydroxybutyryl-CoA | cytosol | 4.2.1.-, 4.2.1.17, 4.2.1.55 | fus:HMPREF0409_00746 | -
Lauroyl-CoA:(acceptor) 2,3-oxidoreductase | (2E)-Dodecenoyl-CoA + FADH2 => Lauroyl-CoA + FAD | cytosol | 1.3.3.6, 1.3.99.-, 1.3.99.13 | psyt:DSAG12_01122 | -
Octanoyl-CoA:oxygen 2-oxidoreductase | (2E)-Octenoyl-CoA + FADH2 => Octanoyl-CoA + FAD | cytosol | 1.3.3.6, 1.3.99.-, 1.3.99.13 | psyt:DSAG12_01122 | -
Decanoyl-CoA:(acceptor) 2,3-oxidoreductase | (2E)-Decenoyl-CoA + FADH2 => Decanoyl-CoA + FAD | cytosol | 1.3.3.6, 1.3.99.-, 1.3.99.13 | psyt:DSAG12_01122 | -
primary_alcohol:NAD+ oxidoreductase | 1-Alcohol + NAD <=> RCHO + NADH + H+ | cytosol | 1.1.1.1, 1.1.1.71 | thl:TEH_10190 | -
Aldehyde:NAD+ oxidoreductase | H2O + NAD + RCHO <=> Fatty acid + NADH + 2 H+ | cytosol | 1.2.1.3, 1.2.1.5 | fus:HMPREF0409_00162 | -
Acetyl-Coa C-Acyltransferase, Putative / 3-Ketoacyl-Coa Thiolase, Putative | 2 Acetyl-CoA <=> Acetoacetyl-CoA + CoA | cytosol | 2.3.1.9 | fus:HMPREF0409_02366 | -

Genes: fnu:FN1535, fnu:FN1424, psyt:DSAG12_01122, fus:HMPREF0409_00799, thl:TEH_10190, fus:HMPREF0409_02366, fus:HMPREF0409_00162, fus:HMPREF0409_00746

Subsystem: Fatty Acid Degradation